One subsystem of Clostridium_innocuum_HFG2 (aitorres2/Analysis-of-Metabolic-Interactions-in-a-Synthetic-Consortium-Including-Butyrogenic-Gut-Microbes), a genome-scale metabolic model of [Clostridium] innocuum: 40 reactions and 6 genes.

- H+ + NADH + (2E)-Dodecenoyl-[acp] => NAD + Dodecanoyl-ACP in the cytosol. Dodecanoyl-[acyl-carrier protein]:malonyl-CoA C-acyltransferase(decarboxylating, oxoacyl- and enoyl-reducing) (EC 1.3.1.9), encoded by contig_8_70852_70085 or contig_46_42295_41393.
- H+ + Dodecanoyl-ACP + Malonyl-acyl-carrierprotein- => CO2 + 3-oxotetradecanoyl-acp + ACP in the cytosol. dodecanoyl-[acyl-carrier-protein]:malonyl-[acyl-carrier-protein] C-acyltransferase (decarboxylating) (EC 2.3.1.179, 2.3.1.41), encoded by contig_8_70852_70085 or contig_46_38534_37311 or contig_46_43280_42312.
- H2O + Dodecanoyl-ACP => H+ + ACP + ddca in the cytosol. Dodecanoyl-[acyl-carrier-protein] hydrolase (EC 3.1.2.21), encoded by contig_11_17514_15490 or contig_46_144516_142135.
- (R)-3-Hydroxybutanoyl-[acyl-carrier protein] => H2O + But-2-enoyl-[acyl-carrier protein] in the cytosol. (3R)-3-Hydroxybutanoyl-[acyl-carrier-protein] hydro-lyase (EC 4.2.1.59, 4.2.1.58, 4.2.1.60, 4.2.1.61), no gene assigned.
- H+ + NADH + But-2-enoyl-[acyl-carrier protein] => NAD + Butyryl-ACP in the cytosol. Butyryl-[acyl-carrier protein]:malonyl-CoA C-acyltransferase(decarboxylating, oxoacyl- and enoyl-reducing) (EC 1.3.1.9), encoded by contig_8_70852_70085 or contig_46_42295_41393.
- H+ + Butyryl-ACP + Malonyl-acyl-carrierprotein- => CO2 + 3-Oxohexanoyl-[acp] + ACP in the cytosol. butyryl-[acyl-carrier protein]:malonyl-[acyl-carrier-protein] C-acyltransferase (decarboxylating) (EC 2.3.1.179, 2.3.1.41), encoded by contig_8_70852_70085 or contig_46_38534_37311 or contig_46_43280_42312.
- (R)-3-Hydroxyacyl-[acyl-carrier protein] <=> H2O + But-2-enoyl-[acyl-carrier protein] in the cytosol. 3-hydroxyacyl-[acyl-carrier-protein] dehydratase (n-C4:0) (EC 4.2.1.59, 4.2.1.58, 4.2.1.60, 4.2.1.61), no gene assigned.
- D-3-Hydroxyhexanoyl-[acp] <=> H2O + (2E)-Hexenoyl-[acp] in the cytosol. (3R)-3-Hydroxybutanoyl-[acyl-carrier-protein] hydro-lyase (EC 2.3.1.85, 2.3.1.86), encoded by contig_8_70852_70085.
- H+ + NADH + (2E)-Hexenoyl-[acp] => NAD + Hexanoyl-ACP in the cytosol. Hexanoyl-[acyl-carrier protein]:malonyl-CoA C-acyltransferase(decarboxylating, oxoacyl- and enoyl-reducing) (EC 1.3.1.9), encoded by contig_8_70852_70085 or contig_46_42295_41393.
- H+ + Hexanoyl-ACP + Malonyl-acyl-carrierprotein- => CO2 + 3-oxooctanoyl-acp + ACP in the cytosol. hexanoyl-[acyl-carrier protein]:malonyl-[acyl-carrier-protein] C-acyltransferase (decarboxylating) (EC 2.3.1.179, 2.3.1.41), encoded by contig_8_70852_70085 or contig_46_38534_37311 or contig_46_43280_42312.
- R-3-hydroxypalmitoyl-acyl-carrierprotein- <=> H2O + (2E)-Hexadecenoyl-[acp] in the cytosol. (3R)-3-Hydroxypalmitoyl-[acyl-carrier-protein] hydro-lyase (EC 2.3.1.85, 2.3.1.86), encoded by contig_8_70852_70085.
- H+ + NADH + (2E)-Hexadecenoyl-[acp] => NAD + hexadecanoyl-acp in the cytosol. Hexadecanoyl-[acyl-carrier protein]:malonyl-CoA C-acyltransferase(decarboxylating, oxoacyl- and enoyl-reducing) (EC 1.3.1.9), encoded by contig_8_70852_70085 or contig_46_42295_41393.
- H+ + NADH + (2E)-Hexadecenoyl-[acp] => NAD + Palmitoyl-ACP in the cytosol. trans hexadecenoyl-[acp] reductase (EC 1.3.1.9), encoded by contig_46_42295_41393.
- (R)-3-Hydroxydecanoyl-[acyl-carrier protein] <=> H2O + (2E)-Decenoyl-[acp] in the cytosol. (3R)-3-Hydroxybutanoyl-[acyl-carrier-protein] hydro-lyase (EC 2.3.1.85, 2.3.1.86), encoded by contig_8_70852_70085.
- H+ + NADH + (2E)-Decenoyl-[acp] => NAD + Decanoyl-ACP in the cytosol. Decanoyl-[acyl-carrier protein]:malonyl-CoA C-acyltransferase(decarboxylating, oxoacyl- and enoyl-reducing) (EC 1.3.1.9), encoded by contig_8_70852_70085 or contig_46_42295_41393.
- H+ + Decanoyl-ACP + Malonyl-acyl-carrierprotein- => CO2 + 3-oxododecanoyl-acp + ACP in the cytosol. Decanoyl-[acyl-carrier protein]:malonyl-[acyl-carrier-protein] C-acyltransferase (decarboxylating) (EC 2.3.1.179, 2.3.1.41), encoded by contig_8_70852_70085 or contig_46_38534_37311 or contig_46_43280_42312.
- H2O + Decanoyl-ACP => H+ + ACP + Decanoate in the cytosol. fatty-acyl-ACP hydrolase (EC 3.1.2.14), no gene assigned.
- (R)-3-Hydroxyoctanoyl-[acyl-carrier protein] => H2O + (2E)-Octenoyl-[acp] in the cytosol. (3R)-3-Hydroxybutanoyl-[acyl-carrier-protein] hydro-lyase (EC 2.3.1.85, 2.3.1.86), encoded by contig_8_70852_70085.
- H+ + NADH + (2E)-Octenoyl-[acp] => NAD + Octanoyl-ACP in the cytosol. Octanoyl-[acyl-carrier protein]:malonyl-CoA C-acyltransferase(decarboxylating, oxoacyl- and enoyl-reducing) (EC 1.3.1.9), encoded by contig_8_70852_70085 or contig_46_42295_41393.
- H+ + Octanoyl-ACP + Malonyl-acyl-carrierprotein- => CO2 + 3-oxodecanoyl-acp + ACP in the cytosol. Octanoyl-[acyl-carrier protein]:malonyl-[acyl-carrier-protein] C-acyltransferase (decarboxylating) (EC 2.3.1.179, 2.3.1.41), encoded by contig_8_70852_70085 or contig_46_38534_37311 or contig_46_43280_42312.
- H2O + Octanoyl-ACP => H+ + ACP + octanoate in the cytosol. fatty-acyl-ACP hydrolase (EC 3.1.2.14), no gene assigned.
- HMA <=> H2O + (2E)-Tetradecenoyl-[acp] in the cytosol. (3R)-3-Hydroxypalmitoyl-[acyl-carrier-protein] hydro-lyase (EC 2.3.1.85, 2.3.1.86), encoded by contig_8_70852_70085.
- H+ + NADH + (2E)-Tetradecenoyl-[acp] => NAD + Myristoyl-ACP in the cytosol. Tetradecanoyl-[acyl-carrier protein]:malonyl-CoA C-acyltransferase(decarboxylating, oxoacyl- and enoyl-reducing) (EC 1.3.1.9), encoded by contig_8_70852_70085 or contig_46_42295_41393.
- H+ + Myristoyl-ACP + Malonyl-acyl-carrierprotein- => CO2 + 3-oxohexadecanoyl-acp + ACP in the cytosol. Tetradecanoyl-[acyl-carrier protein]:malonyl-[acyl-carrier-protein] C-acyltransferase (decarboxylating) (EC 2.3.1.179, 2.3.1.41), encoded by contig_8_70852_70085 or contig_46_38534_37311 or contig_46_43280_42312.
- H2O + Myristoyl-ACP => H+ + ACP + Myristic acid in the cytosol. fatty-acyl-ACP hydrolase (EC 3.1.2.14), no gene assigned.
- H+ + Malonyl-acyl-carrierprotein- + Acetyl-ACP => CO2 + Acetoacetyl-ACP + ACP in the cytosol. Acyl-[acyl-carrier-protein]:malonyl-[acyl-carrier-protein] C-acyltransferase (decarboxylating) (EC 2.3.1.179, 2.3.1.41), encoded by contig_8_70852_70085 or contig_46_38534_37311 or contig_46_43280_42312.
- H+ + NADH + trans-2,3-Dehydroacyl-[acyl-carrier protein] => NAD + Acyl-[acyl-carrier protein] in the cytosol. acyl-[acyl-carrier-protein]:NAD+ oxidoreductase (EC 1.3.1.9), encoded by contig_46_42295_41393.
- R-3-hydroxypalmitoyl-acyl-carrierprotein- <=> H2O + 2-Hexadecenoyl-[acyl-carrier protein] in the cytosol. (3R)-3-Hydroxypalmitoyl-[acyl-carrier protein] hydro-lyase (EC 4.2.1.59, 4.2.1.58, 4.2.1.60, 4.2.1.61), no gene assigned.
- H+ + NADH + (2E)-Octadecenoyl-[acp] => NAD + Stearoyl-[acyl-carrier protein] in the cytosol. rxn07579 (EC 1.3.1.9), encoded by contig_46_42295_41393.
- H2O + Stearoyl-[acyl-carrier protein] => H+ + ACP + ocdca in the cytosol. RXN-9548 (EC 3.1.2.14), no gene assigned.
- (R)-3-hydroxy-cis-dodec-5-enoyl-[acyl-carrier protein] => H2O + trans-3-cis-5-dodecenoyl-[acyl-carrier protein] in the cytosol. 3-hydroxyacyl-[acyl-carrier-protein] dehydratase (n-C12:1) (EC 4.2.1.59, 4.2.1.58, 4.2.1.60, 4.2.1.61), no gene assigned.
- H+ + NADH + trans-3-cis-5-dodecenoyl-[acyl-carrier protein] <=> NAD + cis-dodec-5-enoyl-[acyl-carrier protein] in the cytosol. enoyl-[acyl-carrier-protein] reductase (NADH) (n-C12:1) (EC 1.3.1.9), encoded by contig_46_42295_41393.
- (R)-3-hydroxy-cis-myristol-7-eoyl-[acyl-carrier protein] => H2O + trans-3-cis-7-myristoleoyl-[acyl-carrier protein] in the cytosol. 3-hydroxyacyl-[acyl-carrier-protein] dehydratase (n-C14:1) (EC 4.2.1.59, 4.2.1.58, 4.2.1.60, 4.2.1.61), no gene assigned.
- H+ + NADH + trans-3-cis-7-myristoleoyl-[acyl-carrier protein] <=> NAD + Tetradecenoyl-ACP in the cytosol. enoyl-[acyl-carrier-protein] reductase (NADH) (n-C14:1) (EC 1.3.1.9), encoded by contig_46_42295_41393.
- (R)-3-hydroxy-cis-palm-9-eoyl-[acyl-carrier protein] => H2O + trans-3-cis-9-palmitoleoyl-[acyl-carrier protein] in the cytosol. 3-hydroxyacyl-[acyl-carrier-protein] dehydratase (n-C16:1) (EC 4.2.1.59, 4.2.1.58, 4.2.1.60, 4.2.1.61), no gene assigned.
- H+ + NADH + trans-3-cis-9-palmitoleoyl-[acyl-carrier protein] <=> NAD + Hexadecenoyl-ACP in the cytosol. enoyl-[acyl-carrier-protein] reductase (NADH) (n-C16:1) (EC 1.3.1.9), encoded by contig_46_42295_41393.
- R-3-Hydroxyoctadecanoyl-acyl-carrierprotein- => H2O + trans-octadec-2-enoyl-[acyl-carrier protein] in the cytosol. 3-hydroxyacyl-[acyl-carrier-protein] dehydratase (n-C18:0) (EC 4.2.1.59, 4.2.1.58, 4.2.1.60, 4.2.1.61), no gene assigned.
- (R)-3-hydroxy-cis-vacc-11-enoyl-[acyl-carrier protein] => H2O + trans-3-cis-11-vacceoyl-[acyl-carrier protein] in the cytosol. 3-hydroxyacyl-[acyl-carrier-protein] dehydratase (n-C18:1) (EC 4.2.1.59, 4.2.1.58, 4.2.1.60, 4.2.1.61), no gene assigned.
- H+ + NADH + trans-3-cis-11-vacceoyl-[acyl-carrier protein] <=> NAD + Octadecenoyl-ACP in the cytosol. enoyl-[acyl-carrier-protein] reductase (NADH) (n-C18:1) (EC 1.3.1.9), encoded by contig_46_42295_41393.
- H2O + Octadecanoyl-ACP => H+ + ACP + ocdca in the cytosol. fatty-acyl-ACP hydrolase (EC 3.1.2.14), no gene assigned.

Genes: contig_8_70852_70085, contig_46_42295_41393, contig_46_38534_37311, contig_46_43280_42312, contig_11_17514_15490, contig_46_144516_142135

Subsystem: cis-vaccenate biosynthesis